AGORA2 Bacillus cereus Q1: Arginine and proline metabolism
Organism: Bacillus cereus Q1
45 reactions and 78 genes.

1. 5-deoxyadenosine nuclosidase
   5-Deoxyadenosine + H2O -> 5-deoxyribose + Adenine  (cytosol)

2. N-acetylornithine carbamoyltransferase, EC 2.1.3.9
   N(2)-acetyl-L-ornithine + Carbamoyl phosphate -> N-Acetyl-L-citrulline + phosphate  (cytosol)
   Genes: BCQ_RS17650 or WP_000193037.1 or BCQ_RS16105 or WP_000019770.1

3. acetylornithine transaminase, EC 2.6.1.11
   N(2)-acetyl-L-ornithine + 2-Oxoglutarate <-> 2-acetamido-5-oxopentanoate + L-glutamate  (cytosol)
   Genes: 361100.6.3961_7.peg

4. glutamate 5-kinase, EC 2.7.2.11
   ATP + L-glutamate -> ADP + L-Glutamate 5-phosphate  (cytosol)
   Genes: 361100.6.2798.peg

5. Glutamate-5-semialdehyde dehydrogenase, reversible, EC 1.2.1.41
   L-Glutamate 5-phosphate + H+ + NADPH <-> L-Glutamate 5-semialdehyde + NADP+ + phosphate  (cytosol)
   Genes: 361100.6.2797.peg

6. ornithine transacetylase, EC 2.3.1.35
   N(2)-acetyl-L-ornithine + L-glutamate <-> N-acetyl-L-glutamate(2-) + Ornithine  (cytosol)
   Genes: 361100.6.2191_17.peg or 361100.6.338_17.peg

7. acetylglutamate kinase, EC 2.7.2.8
   N-acetyl-L-glutamate(2-) + ATP -> N-acetyl-L-gamma-glutamyl phosphate(3-) + ADP  (cytosol)
   Genes: 361100.6.3960_19_1.peg

8. L-Arginine:glycine amidinotransferase
   4-Aminobutanoate + L-arginine <-> 4-Guanidinobutanoate + Ornithine  (cytosol)
   Genes: BCQ_RS16095 or WP_000667676.1 or BCQ_RS03695

9. 4-Guanidinobutanoate amidinohydrolase
   4-Guanidinobutanoate + H2O <-> 4-Aminobutanoate + Urea  (cytosol)
   Genes: BCQ_RS21825

10. ornithine cyclodeaminase, EC 4.3.1.12
   Ornithine -> Ammonium + L-proline  (cytosol)
   Genes: 361100.6.900.peg

11. L-ProlineNADP+ 5-oxidoreductase, EC 1.5.1.2
   NADP+ + L-proline <-> 1-Pyrroline-5-carboxylate + 2 H+ + NADPH  (cytosol)
   Genes: (BCQ_RS14180 or BCQ_RS01090 or WP_000956262.1 or WP_000027267.1 or WP_000360694.1 or BCQ_RS19885 or BCQ_RS14875 or WP_001041295.1) or BCQ_RS20835

12. L-Proline,2-oxoglutarate:oxygen oxidoreductase (4-hydroxylating), EC 1.14.11.2
   2-Oxoglutarate + O2 + L-proline -> trans-4-hydroxy-L-proline + CO2 + Succinate  (cytosol)
   Genes: BCQ_RS20370

13. trans-4-Hydroxy-L-proline 2-epimerase, EC 5.1.1.8
   trans-4-hydroxy-L-proline <-> cis-4-Hydroxy-D-proline  (cytosol)
   Genes: BCQ_RS13490

14. cis-4-Hydroxy-D-proline:oxygen oxidoreductase (deaminating), EC 1.4.3.3
   cis-4-Hydroxy-D-proline + O2 -> 1-Pyrroline-4-hydroxy-2-carboxylate + Hydrogen peroxide + H+  (cytosol)
   Genes: BCQ_RS13495

15. 1-Pyrroline-4-hydroxy-2-carboxylate aminohydrolase (decyclizing), EC 3.5.4.22
   1-Pyrroline-4-hydroxy-2-carboxylate + H2O + H+ <-> 2,5-Dioxopentanoate + Ammonium  (cytosol)
   Genes: BCQ_RS13480 or BCQ_RS19755

16. Proline dehydrogenase (trans-4-Hydroxy-L-proline), EC 1.5.99.8
   trans-4-hydroxy-L-proline + FAD <-> L-1-Pyrroline-3-hydroxy-5-carboxylate + FADH2 + H+  (cytosol)
   Genes: BCQ_RS01630 or BCQ_RS24460

17. L-ProlineNAD+ 5-Oxidoreductase, EC 1.5.1.2, 1.5.99.8
   NAD+ + L-proline -> 1-Pyrroline-5-carboxylate + 2 H+ + NADH  (cytosol)
   Genes: WP_000027267.1 or BCQ_RS01090 or WP_000956262.1 or BCQ_RS14180 or WP_000360694.1 or BCQ_RS19885 or BCQ_RS14875 or WP_001041295.1

18. Proline Dehydrogenase, EC 1.5.-.-, 1.5.99.8
   FAD + L-proline -> 1-Pyrroline-5-carboxylate + FADH2 + H+  (cytosol)
   Genes: BCQ_RS24460 or BCQ_RS01630

19. proline racemase, EC 5.1.1.4
   L-proline <-> D-proline  (cytosol)
   Genes: (WP_001025541.1 or WP_000868756.1) or BCQ_RS13490

20. ornithine transaminase, EC 2.6.1.13
   2-Oxoglutarate + Ornithine -> L-Glutamate 5-semialdehyde + L-glutamate  (cytosol)
   Genes: WP_000616655.1 or BCQ_RS06110

21. Adenosylmethionine Decarboxylase, EC 4.1.1.50
   S-Adenosyl-L-methionine + H+ -> S-Adenosylmethioninamine + CO2  (cytosol)
   Genes: BCQ_RS22200 or BCQ_RS25490

22. allophanate hydrolase, EC 3.5.1.54
   Allophanate + H2O + 3 H+ -> 2 CO2 + 2 Ammonium  (cytosol)
   Genes: BCQ_RS14665 and BCQ_RS14660

23. amidase, EC 3.5.1.4
   4-Guanidinobutanamide + H2O -> 4-Guanidinobutanoate + Ammonium  (cytosol)
   Genes: BCQ_RS19360

24. amidase, EC 3.5.1.4
   H2O + 2-Phenylacetamide -> Ammonium + phenylacetate  (cytosol)
   Genes: BCQ_RS19360

25. amidase, EC 3.5.1.4
   Acetamide + H2O -> Acetate + Ammonium  (cytosol)
   Genes: BCQ_RS19360

26. amidase, EC 3.5.1.4
   Acrylamide + H2O -> acrylate + Ammonium  (cytosol)
   Genes: BCQ_RS19360

27. arginine decarboxylase, EC 4.1.1.19
   L-arginine + H+ -> agmatinium(2+) + CO2  (cytosol)
   Genes: WP_000084882.1 or WP_001075266.1 or BCQ_RS18965

28. agmatinase, EC 3.5.3.11
   agmatinium(2+) + H2O -> Putrescine + Urea  (cytosol)
   Genes: BCQ_RS26340 or WP_001209831.1

29. Spermidine:putrescine 4-aminobutyltransferase
   Putrescine + Spermidine <-> trimethylenediaminium + Homospermidine  (cytosol)
   Genes: (WP_000103877.1 or BCQ_RS20470) or WP_000504757.1

30. Putrescine:putrescine 4-aminobutyltransferase (ammonia-forming)
   2 Putrescine <-> Homospermidine + Ammonium  (cytosol)
   Genes: WP_000103877.1 or BCQ_RS20470

31. Creatinine iminohydrolase
   creatinine + H2O + H+ <-> N-Methylhydantoin + Ammonium  (cytosol)
   Genes: BCQ_RS19765

32. L-Erythro-4-Hydroxyglutamate:2-Oxoglutarate Aminotransferase, EC 2.6.1.1
   2-Oxoglutarate + erythro-4-hydroxy-L-glutamate(1-) -> 4-hydroxy-2-oxoglutarate(2-) + L-glutamate  (cytosol)
   Genes: BCQ_RS14500 or WP_000761548.1 or BCQ_RS08185 or BCQ_RS01625 or BCQ_RS17945 or BCQ_RS09970

33. gamma-glutamyl-gamma aminobutyric acid dehydrogenase, EC 1.2.1.-
   gamma-glutamyl-gamma-butyraldehyde + H2O + NADP+ <-> gamma-glutamyl-gamma aminobutyric acid + 2 H+ + NADPH  (cytosol)
   Genes: BCQ_RS18150 or WP_001290627.1 or BCQ_RS11865 or WP_000414848.1

34. gamma-glutamyl-gamma-aminobutyric acid hydrolase, EC 3.5.1.94
   gamma-glutamyl-gamma aminobutyric acid + H2O -> 4-Aminobutanoate + L-glutamate  (cytosol)
   Genes: WP_002081099.1

35. Gamma-glutamyl-gamma aminobutyric acid dehydrogenase, NAD, EC 1.2.1.-
   gamma-glutamyl-gamma-butyraldehyde + H2O + NAD+ <-> gamma-glutamyl-gamma aminobutyric acid + 2 H+ + NADH  (cytosol)
   Genes: BCQ_RS11865 or WP_001290627.1 or BCQ_RS18150 or WP_000414848.1

36. Glutathionylspermidine synthetase, EC 6.3.1.8
   ATP + Reduced glutathione + Spermidine -> ADP + Glutathionylspermidine + H+ + phosphate  (cytosol)
   Genes: WP_000287868.1 or WP_000084959.1

37. S-Adenosyl-L-methionine:[myelin-basic-protein]-arginine N-omega methyltransferase
   S-Adenosyl-L-methionine + [Myeline basic protein] L-arginine <-> S-Adenosyl-L-homocysteine + H+ + [Myeline basic protein] N(omega)-methyl-L-arginine  (cytosol)
   Genes: WP_000649712.1

38. methylthioadenosine nucleosidase, EC 3.2.2.16
   5-Methylthioadenosine + H2O -> 5-Methylthio-D-ribose + Adenine  (cytosol)
   Genes: (BCQ_RS13640 or BCQ_RS12300 or WP_000218297.1 or BCQ_RS21050 or BCQ_RS13635) and (BCQ_RS13640 or BCQ_RS12300 or BCQ_RS13635 or BCQ_RS21050)

39. 5-methylthioribose kinase, EC 2.7.1.100
   5-Methylthio-D-ribose + ATP -> 5-Methylthio-5-deoxy-D-ribose 1-phosphate + ADP + H+  (cytosol)
   Genes: (BCQ_RS02095 or BCQ_RS19355) or WP_000033256.1

40. 5-Methylthioribose-1-Phosphate Isomerase, EC 5.3.1.23
   5-Methylthio-5-deoxy-D-ribose 1-phosphate <-> 5-Methylthio-5-deoxy-D-ribulose 1-phosphate  (cytosol)
   Genes: BCQ_RS02100 or BCQ_RS19350

41. 5-Methylthio-5-Deoxy-D-Ribulose 1-Phosphate Dehydratase, EC 4.2.1.109
   5-Methylthio-5-deoxy-D-ribulose 1-phosphate -> 2,3-diketo-5-methylthio-1-phosphopentane + H2O  (cytosol)
   Genes: BCQ_RS19380

42. Nitric Oxide Synthase (Intermediate Forming), EC 1.14.13.39
   L-arginine + H+ + NADPH + O2 -> H2O + NADP+ + N-(omega)-Hydroxyarginine  (cytosol)
   Genes: BCQ_RS26720 or WP_000038353.1

43. N-(omega)-Hydroxyarginine,NADPH:oxygen oxidoreductase (nitric-oxide-forming), EC 1.14.13.165
   NADPH + 2 N-(omega)-Hydroxyarginine + 2 O2 -> 2 L-citrulline + 2 H2O + H+ + NADP+ + 2 Nitric oxide  (cytosol)
   Genes: BCQ_RS26720 or WP_000038353.1

44. Spermidine acetyltransferase, EC 2.3.1.57
   Acetyl-CoA + Spermidine -> N(1)-acetylspermidinium(2+) + CoA + H+  (cytosol)
   Genes: WP_000076823.1 or BCQ_RS24825

45. Spermidine acetyltransferase (N8), EC 2.3.1.57, 2.6.1.29
   Acetyl-CoA + Spermidine -> CoA + H+ + N(8)-acetylspermidinium(2+)  (cytosol)
   Genes: BCQ_RS24825 or WP_000076823.1